bin30.fa_assembly.RAST.mdl (vicru93/Community-scale-metabolic-modelling-in-AD): Cysteine and methionine metabolism
Organism: an organism or community that the file does not name
15 reactions and 11 genes.
The model file names no subsystems; reactions are grouped by the subsystem or pathway that their identifiers have in BiGG, VMH, KEGG or MetaCyc, so a group may be only a fragment of its pathway.

1. acetyl-CoA:L-serine O-acetyltransferase, EC 2.3.1.30
   Acetyl-CoA + L-Serine → CoA + O-Acetyl-L-serine  (cytosol)
   Genes: bin30.fa_assembly.RAST.CDS.807_mRNA and bin30.fa_assembly.RAST.CDS.807

2. O4-succinyl-L-homoserine:hydrogen sulfide S-(3-amino-3-carboxypropyl)transferase, EC 2.5.1.48, 2.5.1.-
   H2S + O-Succinyl-L-homoserine → Succinate + Homocysteine  (cytosol)
   Genes: (bin30.fa_assembly.RAST.CDS.55_mRNA and bin30.fa_assembly.RAST.CDS.55) or bin30.fa_assembly.RAST.CDS.456

3. O-Succinyl-L-homoserine succinate-lyase (deaminating; 2-oxobutanoate-forming), EC 2.5.1.48, 4.3.1.-
   H2O + O-Succinyl-L-homoserine → NH3 + Succinate + H+ + 2-Oxobutyrate  (cytosol)
   Genes: bin30.fa_assembly.RAST.CDS.55_mRNA and bin30.fa_assembly.RAST.CDS.55

4. L-methionine methanethiol-lyase (deaminating;2-oxobutanoate-forming), EC 4.4.1.11
   H2O + L-Methionine ⇌ NH3 + 2-Oxobutyrate + MTTL  (cytosol)
   Genes: bin30.fa_assembly.RAST.CDS.1395 and bin30.fa_assembly.RAST.CDS.1395_mRNA

5. Acetyl-CoA:L-homoserine O-acetyltransferase, EC 2.3.1.31
   Acetyl-CoA + L-Homoserine → CoA + O-Acetyl-L-homoserine  (cytosol)
   Genes: bin30.fa_assembly.RAST.CDS.457_mRNA and bin30.fa_assembly.RAST.CDS.457

6. O-acetyl-L-homoserine acetate-lyase (L-homocysteine forming)
   H2S2O3 + O-Acetyl-L-homoserine + trdrd → Acetate + H+ + Sulfite + Homocysteine + trdox  (cytosol)
   Genes: bin30.fa_assembly.RAST.CDS.456

7. O-Acetyl-L-homoserine succinate-lyase (adding cysteine), EC 2.5.1.48
   L-Cysteine + O-Acetyl-L-homoserine ⇌ Acetate + H+ + Cystathionine  (cytosol)
   Genes: bin30.fa_assembly.RAST.CDS.55_mRNA and bin30.fa_assembly.RAST.CDS.55

8. L-methionine:oxidized-thioredoxin S-oxidoreductase, EC 1.8.4.14, 1.8.4.13
   H2O + L-Methionine + trdox ⇌ L-Methionine S-oxide + trdrd  (cytosol)
   Genes: bin30.fa_assembly.RAST.CDS.31_mRNA and bin30.fa_assembly.RAST.CDS.31

9. O-acetyl-L-homoserine:hydrogen sulfide S-(3-amino-3-carboxypropyl)transferase, EC 2.5.1.49, 4.2.99.10
   H2S + O-Acetyl-L-homoserine → Acetate + Homocysteine  (cytosol)
   Genes: bin30.fa_assembly.RAST.CDS.456

10. RXN-721
   L-Cysteine + O-Acetyl-L-homoserine → Acetate + H+ + (2R)-2-azaniumyl-4-{[(2R)-2-azaniumyl-2-carboxylatoethyl]sulfanyl}butanoate  (cytosol)
   Genes: bin30.fa_assembly.RAST.CDS.55_mRNA and bin30.fa_assembly.RAST.CDS.55

11. O-phospho-L-serine:hydrogen-sulfide 2-amino-2-carboxyethyltransferase, EC 2.5.1.65
   H+ + H2S + phosphoserine → Phosphate + L-Cysteine  (cytosol)

12. O-Succinyl-L-homoserine succinate-lyase (adding cysteine), EC 4.2.99.9, 2.5.1.48
   L-Cysteine + O-Succinyl-L-homoserine → Succinate + H+ + (2R)-2-azaniumyl-4-{[(2R)-2-azaniumyl-2-carboxylatoethyl]sulfanyl}butanoate  (cytosol)
   Genes: (bin30.fa_assembly.RAST.CDS.55_mRNA and bin30.fa_assembly.RAST.CDS.55) or bin30.fa_assembly.RAST.CDS.456

13. S-adenosyl-L-methionine methylthioadenosine-lyase (1-aminocyclopropane-1-carboxylate-forming), EC 4.4.1.14
   5-Methylthioadenosine + H+ + 1-Aminocyclopropane-1-carboxylate → S-Adenosyl-L-methionine  (cytosol)

14. S-adenosyl-L-methionine carboxy-lyase [(5-deoxy-5-adenosyl)(3-aminopropyl)methylsulfonium-forming], EC 4.1.1.50
   S-Adenosyl-L-methionine + H+ → CO2 + S-Adenosylmethioninamine  (cytosol)

15. S-Adenosylmethioninamine:putrescine 3-aminopropyltransferase, EC 2.5.1.16
   S-Adenosylmethioninamine + Putrescine → H+ + 5-Methylthioadenosine + Spermidine  (cytosol)

Genes: bin30.fa_assembly.RAST.CDS.807_mRNA, bin30.fa_assembly.RAST.CDS.807, bin30.fa_assembly.RAST.CDS.55_mRNA, bin30.fa_assembly.RAST.CDS.55, bin30.fa_assembly.RAST.CDS.456, bin30.fa_assembly.RAST.CDS.31_mRNA, bin30.fa_assembly.RAST.CDS.31, bin30.fa_assembly.RAST.CDS.457_mRNA, bin30.fa_assembly.RAST.CDS.457, bin30.fa_assembly.RAST.CDS.1395, bin30.fa_assembly.RAST.CDS.1395_mRNA